Lactobacillus rhamnosus 2166 (Tjmoutinho/Lactobacillus): Pentose phosphate pathway
Organism: Lacticaseibacillus rhamnosus
18 reactions and 27 genes.
The model file names no subsystems; reactions are grouped by the subsystem or pathway that their identifiers have in BiGG, VMH, KEGG or MetaCyc, so a group may be only a fragment of its pathway.

1. beta-D-Glucose:NAD+ 1-oxoreductase (rxn01108_c), EC 1.1.1.118, 1.1.1.47
   NAD + beta-D-Glucose <-> NADH + H+ + Gluconolactone  (cytosol)
   Genes: (1381116_._3_._peg_._454 or 1381116_._3_._peg_._455) or (1381116_._3_._peg_._454 or 1381116_._3_._peg_._455)

2. beta-D-Glucose:NADP+ 1-oxoreductase (rxn01109_c), EC 1.1.1.119, 1.1.1.47
   NADP + beta-D-Glucose <-> NADPH + H+ + Gluconolactone  (cytosol)
   Genes: (1381116_._3_._peg_._454 or 1381116_._3_._peg_._455) or (1381116_._3_._peg_._454 or 1381116_._3_._peg_._455)

3. ATP:D-ribose 5-phosphotransferase (rxn00772_c), EC 2.7.1.15
   ATP + D-Ribose <-> ADP + H+ + ribose-5-phosphate  (cytosol)
   Genes: 1381116_._3_._peg_._1054

4. ATP:D-ribose-5-phosphate diphosphotransferase (rxn00770_c), EC 2.7.6.1
   ATP + ribose-5-phosphate <-> AMP + H+ + PRPP  (cytosol)
   Genes: 1381116_._3_._peg_._3269 or 1381116_._3_._peg_._3506

5. D-Ribose 1,5-phosphomutase (rxn00778_c), EC 5.4.2.2, 5.4.2.7
   Ribose 1-phosphate <-> ribose-5-phosphate  (cytosol)
   Genes: (1381116_._3_._peg_._1401 or 1381116_._3_._peg_._20) or 1381116_._3_._peg_._2736

6. ATP:2-dehydro-3-deoxy-D-gluconate 6-phosphotransferase (rxn01123_c), EC 2.7.1.178, 2.7.1.45
   ATP + 2-keto-3-deoxygluconate <-> ADP + H+ + 2-Keto-3-deoxy-6-phosphogluconate  (cytosol)
   Genes: 1381116_._3_._peg_._1042 or 1381116_._3_._peg_._945

7. 2-dehydro-3-deoxy-D-gluconate-6-phosphate D-glyceraldehyde-3-phosphate-lyase (rxn03884_c), EC 4.1.2.-, 4.1.2.14
   2-Keto-3-deoxy-6-phosphogluconate <-> Pyruvate + Glyceraldehyde3-phosphate  (cytosol)
   Genes: (1381116_._3_._peg_._804 or 1381116_._3_._peg_._814 or 1381116_._3_._peg_._85 or 1381116_._3_._peg_._86) and (1381116_._3_._peg_._804 or 1381116_._3_._peg_._85)

8. sedoheptulose-7-phosphate:D-glyceraldehyde-3-phosphate glyceronetransferase (rxn01333_c), EC 2.2.1.2
   Glyceraldehyde3-phosphate + Sedoheptulose7-phosphate <-> D-fructose-6-phosphate + D-Erythrose4-phosphate  (cytosol)
   Genes: 1381116_._3_._peg_._1170

9. 2-deoxy-D-ribose-5-phosphate acetaldehyde-lyase (D-glyceraldehyde-3-phosphate-forming) (rxn00784_c), EC 4.1.2.4
   deoxyribose-5-phosphate <-> Acetaldehyde + Glyceraldehyde3-phosphate  (cytosol)
   Genes: 1381116_._3_._peg_._18 or 1381116_._3_._peg_._19

10. ATP:(R)-glycerate 2-phosphotransferase (rxn08647_c), EC 2.7.1.-, 2.7.1.165, 2.7.1.31
   ATP + Glycerate <-> ADP + H+ + 2-Phospho-D-glycerate  (cytosol)
   Genes: 1381116_._3_._peg_._1015

11. 2-Deoxy-D-ribose 1-phosphate 1,5-phosphomutase (rxn01986_c), EC 5.4.2.7
   deoxyribose-1-phosphate <-> deoxyribose-5-phosphate  (cytosol)
   Genes: 1381116_._3_._peg_._1401 or 1381116_._3_._peg_._20

12. Deoxyribokinase (rxn01987_c), EC 2.7.1.15
   ADP + H+ + deoxyribose-5-phosphate <-> ATP + Thyminose  (cytosol)
   Genes: 1381116_._3_._peg_._1054

13. ATP:D-Gluconate 6-phosphotransferase (rxn01275_c), EC 2.7.1.12
   ATP + GLCN <-> ADP + H+ + 6-Phospho-D-gluconate  (cytosol)
   Genes: 1381116_._3_._peg_._1855 or 1381116_._3_._peg_._1855

14. 6-Phospho-D-gluconate:NADP+ 2-oxidoreductase (decarboxylating) (rxn01115_c), EC 1.1.1.351, 1.1.1.44
   NADP + 6-Phospho-D-gluconate -> NADPH + CO2 + D-Ribulose5-phosphate  (cytosol)
   Genes: 1381116_._3_._peg_._1909 or 1381116_._3_._peg_._2394 or 1381116_._3_._peg_._2395

15. D-Ribulose-5-phosphate 3-epimerase (rxn01116_c), EC 5.1.3.1
   D-Ribulose5-phosphate <-> D-Xylulose5-phosphate  (cytosol)
   Genes: 1381116_._3_._peg_._2212 or 1381116_._3_._peg_._2089

16. D-Xylulose 5-phosphate D-glyceraldehyde-3-phosphate-lyase (adding phosphate; acetyl-phosphate-forming) (rxn01187_c), EC 4.1.2.22, 4.1.2.9
   Phosphate + D-Xylulose5-phosphate -> H2O + Glyceraldehyde3-phosphate + Acetylphosphate  (cytosol)
   Genes: 1381116_._3_._peg_._908

17. beta-D-Glucose-6-phosphate:NADP+ 1-oxoreductase (rxn01975_c), EC 1.1.1.49
   NADP + beta-D-Glucose 6-phosphate <-> NADPH + H+ + 6-phospho-D-glucono-1-5-lactone  (cytosol)
   Genes: 1381116_._3_._peg_._710

18. 6-Phospho-D-glucono-1,5-lactone lactonohydrolase (rxn01476_c), EC 3.1.1.31
   H2O + 6-phospho-D-glucono-1-5-lactone -> H+ + 6-Phospho-D-gluconate  (cytosol)
   Genes: 1381116_._3_._peg_._615

Genes: 1381116_._3_._peg_._454, 1381116_._3_._peg_._455, 1381116_._3_._peg_._804, 1381116_._3_._peg_._814, 1381116_._3_._peg_._85, 1381116_._3_._peg_._86, 1381116_._3_._peg_._1054, 1381116_._3_._peg_._1042, 1381116_._3_._peg_._945, 1381116_._3_._peg_._2212, 1381116_._3_._peg_._2089, 1381116_._3_._peg_._1015, 1381116_._3_._peg_._615, 1381116_._3_._peg_._1170, 1381116_._3_._peg_._1401, 1381116_._3_._peg_._20, 1381116_._3_._peg_._18, 1381116_._3_._peg_._19, 1381116_._3_._peg_._3269, 1381116_._3_._peg_._3506, 1381116_._3_._peg_._1909, 1381116_._3_._peg_._2394, 1381116_._3_._peg_._2395, 1381116_._3_._peg_._908, 1381116_._3_._peg_._1855, 1381116_._3_._peg_._710, 1381116_._3_._peg_._2736